Pathway: Fatty acid degradation - Altererythrobacter sp. BO-6
KEGG pathway alh00071
Organism: Altererythrobacter sp. BO-6 (Prokaryotes > Bacteria > Alphaproteobacteria > Altererythrobacter)
Projected from a reference pathway through KEGG orthologs, so not all of it need apply to this organism.
Class: Metabolism > Lipid metabolism

## beta-Oxidation (module M00087, complete in this genome)
1) Palmitoyl-CoA => trans-Hexadec-2-enoyl-CoA. Palmitoyl-CoA + FAD <=> trans-Hexadec-2-enoyl-CoA + FADH2 (R01279, EC 1.3.8.7, 1.3.8.8). Catalysed by acyl-CoA dehydrogenase: G6N82_07290, G6N82_10495, G6N82_10905, G6N82_11155, G6N82_11745, G6N82_00805, G6N82_04460, G6N82_05530; long-chain-acyl-CoA dehydrogenase: G6N82_11775.
2) trans-Hexadec-2-enoyl-CoA <=> (S)-3-Hydroxyhexadecanoyl-CoA. (S)-3-Hydroxyhexadecanoyl-CoA <=> trans-Hexadec-2-enoyl-CoA + H2O (R04738, EC 4.2.1.17). Catalysed by enoyl-CoA hydratase: G6N82_05830; 3-hydroxyacyl-CoA dehydrogenase / enoyl-CoA hydratase / 3-hydroxybutyryl-CoA epimerase: G6N82_11805.
3) (S)-3-Hydroxyhexadecanoyl-CoA <=> 3-Oxopalmitoyl-CoA. (S)-3-Hydroxyhexadecanoyl-CoA + NAD+ <=> 3-Oxopalmitoyl-CoA + NADH + H+ (R04737, EC 1.1.1.35). Catalysed by 3-hydroxyacyl-CoA dehydrogenase / enoyl-CoA hydratase / 3-hydroxybutyryl-CoA epimerase: G6N82_11805.
4) 3-Oxopalmitoyl-CoA <=> Tetradecanoyl-CoA + Acetyl-CoA. Reaction R03991. No gene is listed for this step.
5) Tetradecanoyl-CoA => trans-Tetradec-2-enoyl-CoA. Tetradecanoyl-CoA + FAD <=> trans-Tetradec-2-enoyl-CoA + FADH2 (R03990, EC 1.3.8.7, 1.3.8.8). Catalysed by acyl-CoA dehydrogenase: G6N82_07290, G6N82_10495, G6N82_10905, G6N82_11155, G6N82_11745, G6N82_00805, G6N82_04460, G6N82_05530; long-chain-acyl-CoA dehydrogenase: G6N82_11775.
6) trans-Tetradec-2-enoyl-CoA <=> (S)-3-Hydroxytetradecanoyl-CoA. (S)-3-Hydroxytetradecanoyl-CoA <=> trans-Tetradec-2-enoyl-CoA + H2O (R04740, EC 4.2.1.17). Catalysed by enoyl-CoA hydratase: G6N82_05830; 3-hydroxyacyl-CoA dehydrogenase / enoyl-CoA hydratase / 3-hydroxybutyryl-CoA epimerase: G6N82_11805.
7) (S)-3-Hydroxytetradecanoyl-CoA <=> 3-Oxotetradecanoyl-CoA. (S)-3-Hydroxytetradecanoyl-CoA + NAD+ <=> 3-Oxotetradecanoyl-CoA + NADH (R04739, EC 1.1.1.35). Catalysed by 3-hydroxyacyl-CoA dehydrogenase / enoyl-CoA hydratase / 3-hydroxybutyryl-CoA epimerase: G6N82_11805.
8) 3-Oxotetradecanoyl-CoA <=> Lauroyl-CoA + Acetyl-CoA. Reaction R03858. No gene is listed for this step.
9) Lauroyl-CoA => 2-trans-Dodecenoyl-CoA. Lauroyl-CoA + FAD <=> 2-trans-Dodecenoyl-CoA + FADH2 (R03857, EC 1.3.8.7, 1.3.8.8). Catalysed by acyl-CoA dehydrogenase: G6N82_07290, G6N82_10495, G6N82_10905, G6N82_11155, G6N82_11745, G6N82_00805, G6N82_04460, G6N82_05530; long-chain-acyl-CoA dehydrogenase: G6N82_11775.
10) 2-trans-Dodecenoyl-CoA <=> (S)-3-Hydroxydodecanoyl-CoA. (S)-3-Hydroxydodecanoyl-CoA <=> 2-trans-Dodecenoyl-CoA + H2O (R04170, EC 4.2.1.17). Catalysed by enoyl-CoA hydratase: G6N82_05830; 3-hydroxyacyl-CoA dehydrogenase / enoyl-CoA hydratase / 3-hydroxybutyryl-CoA epimerase: G6N82_11805.
11) (S)-3-Hydroxydodecanoyl-CoA <=> 3-Oxododecanoyl-CoA. (S)-3-Hydroxydodecanoyl-CoA + NAD+ <=> 3-Oxododecanoyl-CoA + NADH + H+ (R04741, EC 1.1.1.35). Catalysed by 3-hydroxyacyl-CoA dehydrogenase / enoyl-CoA hydratase / 3-hydroxybutyryl-CoA epimerase: G6N82_11805.
12) 3-Oxododecanoyl-CoA <=> Decanoyl-CoA + Acetyl-CoA. Reaction R04742. No gene is listed for this step.
13) Decanoyl-CoA => trans-Dec-2-enoyl-CoA. Decanoyl-CoA + FAD <=> trans-Dec-2-enoyl-CoA + FADH2 (R04754, EC 1.3.8.7, 1.3.8.8). Catalysed by acyl-CoA dehydrogenase: G6N82_07290, G6N82_10495, G6N82_10905, G6N82_11155, G6N82_11745, G6N82_00805, G6N82_04460, G6N82_05530; long-chain-acyl-CoA dehydrogenase: G6N82_11775.
14) trans-Dec-2-enoyl-CoA <=> (S)-Hydroxydecanoyl-CoA. (S)-Hydroxydecanoyl-CoA <=> trans-Dec-2-enoyl-CoA + H2O (R04744, EC 4.2.1.17). Catalysed by enoyl-CoA hydratase: G6N82_05830; 3-hydroxyacyl-CoA dehydrogenase / enoyl-CoA hydratase / 3-hydroxybutyryl-CoA epimerase: G6N82_11805.
15) (S)-Hydroxydecanoyl-CoA <=> 3-Oxodecanoyl-CoA. Reaction R04743. No gene is listed for this step.
16) 3-Oxodecanoyl-CoA <=> Octanoyl-CoA + Acetyl-CoA. Reaction R03778. No gene is listed for this step.
17) Octanoyl-CoA => trans-Oct-2-enoyl-CoA. Octanoyl-CoA + FAD <=> trans-Oct-2-enoyl-CoA + FADH2 (R03777, EC 1.3.8.7, 1.3.8.8). Catalysed by acyl-CoA dehydrogenase: G6N82_07290, G6N82_10495, G6N82_10905, G6N82_11155, G6N82_11745, G6N82_00805, G6N82_04460, G6N82_05530; long-chain-acyl-CoA dehydrogenase: G6N82_11775.
18) trans-Oct-2-enoyl-CoA <=> (S)-3-Hydroxyoctanoyl-CoA. (S)-3-Hydroxyoctanoyl-CoA <=> trans-Oct-2-enoyl-CoA + H2O (R04746, EC 4.2.1.17). Catalysed by enoyl-CoA hydratase: G6N82_05830; 3-hydroxyacyl-CoA dehydrogenase / enoyl-CoA hydratase / 3-hydroxybutyryl-CoA epimerase: G6N82_11805.
19) (S)-3-Hydroxyoctanoyl-CoA <=> 3-Oxooctanoyl-CoA. (S)-3-Hydroxyoctanoyl-CoA + NAD+ <=> 3-Oxooctanoyl-CoA + NADH + H+ (R04745, EC 1.1.1.35). Catalysed by 3-hydroxyacyl-CoA dehydrogenase / enoyl-CoA hydratase / 3-hydroxybutyryl-CoA epimerase: G6N82_11805.
20) 3-Oxooctanoyl-CoA <=> Hexanoyl-CoA + Acetyl-CoA. Reaction R04747. No gene is listed for this step.
21) Hexanoyl-CoA => trans-Hex-2-enoyl-CoA. Hexanoyl-CoA + FAD <=> trans-Hex-2-enoyl-CoA + FADH2 (R04751, EC 1.3.8.7, 1.3.8.8). Catalysed by acyl-CoA dehydrogenase: G6N82_07290, G6N82_10495, G6N82_10905, G6N82_11155, G6N82_11745, G6N82_00805, G6N82_04460, G6N82_05530; long-chain-acyl-CoA dehydrogenase: G6N82_11775.
22) trans-Hex-2-enoyl-CoA <=> (S)-Hydroxyhexanoyl-CoA. (S)-Hydroxyhexanoyl-CoA <=> trans-Hex-2-enoyl-CoA + H2O (R04749, EC 4.2.1.17). Catalysed by enoyl-CoA hydratase: G6N82_05830; 3-hydroxyacyl-CoA dehydrogenase / enoyl-CoA hydratase / 3-hydroxybutyryl-CoA epimerase: G6N82_11805.
23) (S)-Hydroxyhexanoyl-CoA <=> 3-Oxohexanoyl-CoA. (S)-Hydroxyhexanoyl-CoA + NAD+ <=> 3-Oxohexanoyl-CoA + NADH + H+ (R04748, EC 1.1.1.35). Catalysed by 3-hydroxyacyl-CoA dehydrogenase / enoyl-CoA hydratase / 3-hydroxybutyryl-CoA epimerase: G6N82_11805.
24) 3-Oxohexanoyl-CoA <=> Butanoyl-CoA + Acetyl-CoA. Acetyl-CoA + Butanoyl-CoA <=> CoA + 3-Oxohexanoyl-CoA (R01177, EC 2.3.1.9). Catalysed by acetyl-CoA C-acetyltransferase: G6N82_07870, G6N82_07915, G6N82_10505, G6N82_10510, G6N82_10890, G6N82_11760, G6N82_12345, G6N82_00555.
25) Butanoyl-CoA => Crotonoyl-CoA. Butanoyl-CoA + FAD <=> FADH2 + Crotonoyl-CoA (R01175, EC 1.3.8.7). Catalysed by acyl-CoA dehydrogenase: G6N82_07290, G6N82_10495, G6N82_10905, G6N82_11155, G6N82_11745, G6N82_00805, G6N82_04460, G6N82_05530.
26) Crotonoyl-CoA <=> (S)-3-Hydroxybutanoyl-CoA. (S)-3-Hydroxybutanoyl-CoA <=> Crotonoyl-CoA + H2O (R03026, EC 4.2.1.17). Catalysed by enoyl-CoA hydratase: G6N82_05830; 3-hydroxyacyl-CoA dehydrogenase / enoyl-CoA hydratase / 3-hydroxybutyryl-CoA epimerase: G6N82_11805.
27) (S)-3-Hydroxybutanoyl-CoA <=> Acetoacetyl-CoA. (S)-3-Hydroxybutanoyl-CoA + NAD+ <=> Acetoacetyl-CoA + NADH + H+ (R01975, EC 1.1.1.35). Catalysed by 3-hydroxyacyl-CoA dehydrogenase / enoyl-CoA hydratase / 3-hydroxybutyryl-CoA epimerase: G6N82_11805.
28) Acetoacetyl-CoA <=> Acetyl-CoA. 2 Acetyl-CoA <=> CoA + Acetoacetyl-CoA (R00238, EC 2.3.1.9). Catalysed by acetyl-CoA C-acetyltransferase: G6N82_07870, G6N82_07915, G6N82_10505, G6N82_10510, G6N82_10890, G6N82_11760, G6N82_12345, G6N82_00555.

## Further reactions
- Hexadecanoic acid <=> Palmitoyl-CoA. ATP + Hexadecanoic acid + CoA <=> AMP + Palmitoyl-CoA + Diphosphate (R01280, EC 6.2.1.3). Catalysed by long-chain-fatty-acid---CoA ligase: G6N82_08485, G6N82_08860, G6N82_10850.
- (S)-3-Hydroxybutanoyl-CoA <=> (R)-3-Hydroxybutanoyl-CoA (R03276, EC 5.1.2.3). Catalysed by 3-hydroxyacyl-CoA dehydrogenase / enoyl-CoA hydratase / 3-hydroxybutyryl-CoA epimerase: G6N82_11805.
- Glutaryl-CoA => Crotonoyl-CoA. Glutaryl-CoA + FAD <=> FADH2 + Crotonoyl-CoA + CO2 (R02487, EC 1.3.8.6). Catalysed by glutaryl-CoA dehydrogenase: G6N82_13065.
- Primary alcohol <=> Aldehyde. Primary alcohol + NAD+ <=> Aldehyde + NADH + H+ (R00623, EC 1.1.1.1). Catalysed by S-(hydroxymethyl)glutathione dehydrogenase / alcohol dehydrogenase: G6N82_13040, G6N82_05535.
- Aldehyde <=> Fatty acid. Aldehyde + NAD+ + H2O <=> Fatty acid + NADH + H+ (R00631, EC 1.2.1.3). Catalysed by aldehyde dehydrogenase (NAD+): G6N82_11705.
- Oxidized rubredoxin => Reduced rubredoxin. 2 Reduced rubredoxin + NAD+ + H+ <=> 2 Oxidized rubredoxin + NADH (R02000, EC 1.18.1.3). Catalysed by 3-phenylpropionate/trans-cinnamate dioxygenase ferredoxin reductase component: G6N82_08105, G6N82_10885.

## Modules complete in this genome
- beta-Oxidation, acyl-CoA synthesis (M00086)
- beta-Oxidation (M00087)
